Thaum_fixed (rlr2931/effective-tribble): Pyruvate metabolism
Organism: an organism or community that the file does not name
8 reactions and 5 genes.
The model file names no subsystems; reactions are grouped by the subsystem or pathway that their identifiers have in BiGG, VMH, KEGG or MetaCyc, so a group may be only a fragment of its pathway.

- Acetyl-CoA + Propionate <=> Acetate + Propionyl-CoA in the cytoplasm. Succinyl-CoA:L-homoserine O-succinyltransferase (EC 2.8.3.1), no gene assigned.
- ATP + Acetate => PPi + Acetyl adenylate in the cytoplasm. ATP:acetate adenylyltransferase (EC 6.2.1.1), encoded by Nmar_0701 or Nmar_0866.
- AMP + Acetyl-CoA => CoA + Acetyl adenylate in the cytoplasm. acetyl adenylate:CoA acetyltransferase (EC 6.2.1.1), encoded by Nmar_0701 or Nmar_0866.
- H2O + Acetylphosphate => Phosphate + Acetate in the cytoplasm. Acetyl phosphate phosphohydrolase (EC 3.6.1.7), encoded by Nmar_0103.
- NADP + L-Malate => CO2 + H+ + Pyruvate + NADPH in the cytoplasm. (S)-Malate:NADP + oxidoreductase(oxaloacetate-decarboxylating) (EC 1.1.1.40), encoded by Nmar_0338.
- Phosphate + ATP + Pyruvate <=> AMP + PPi + Phosphoenolpyruvate in the cytoplasm. ATP:pyruvate,phosphate phosphotransferase (EC 2.7.9.1), encoded by Nmar_0951.
- Phosphate + 2 H+ + Oxaloacetate <=> CO2 + H2O + Phosphoenolpyruvate in the cytoplasm. Orthophosphate:oxaloacetate carboxyl-lyase (phosphorylating), no gene assigned.
- NAD + L-Malate => CO2 + H+ + Pyruvate + NADH in the cytoplasm. (S)-malate:NAD + oxidoreductase (decarboxylating) (EC 1.1.1.38, 1.1.1.39), encoded by Nmar_0338.